One subsystem of Path2Models BMID000000140438, a genome-scale metabolic model of Paenibacillus polymyxa (strain SC2): 44 reactions and 63 genes.
The model assigns no subsystems; reactions are grouped by the KEGG pathway of their KEGG reaction, so a group may be only a fragment of its pathway. Arrows are two-way because the pipeline did not curate directions.

1. L-Glutamate:ammonia ligase (ADP-forming), EC 6.3.1.2
   H(+) + L-glutamine zwitterion + ADP + phosphate <=> NH4(+) + ATP + L-glutamate  (intracellular)
   Genes: PPSC2_c1530 or PPSC2_c2977 or PPSC2_c2793 or MetaCyc_GBY1_1613_MONOMER or MetaCyc_GBY1_3070_MONOMER

2. L-Glutamate:NADP+ oxidoreductase (deaminating), EC 1.4.1.13, 1.4.1.2, 1.4.1.3, 1.4.1.4
   H2O + NADP(+) + L-glutamate <=> H(+) + NH4(+) + 2-oxoglutarate + NADPH  (intracellular)
   Genes: PPSC2_c3896 or PPSC2_c2883 or MetaCyc_GBY1_3993_MONOMER or MetaCyc_GBY1_1271_MONOMER or MetaCyc_GBY1_3136_MONOMER

3. L-glutamate:NAD+ oxidoreductase (deaminating), EC 1.4.1.2, 1.4.1.3, 1.4.1.4
   H2O + NAD(+) + L-glutamate <=> H(+) + NADH(2-) + NH4(+) + 2-oxoglutarate  (intracellular)
   Genes: PPSC2_c3896 or PPSC2_c2883

4. N2-Acetyl-L-ornithine:2-oxoglutarate aminotransferase, EC 2.6.1.11
   2-oxoglutarate + N(2)-acetyl-L-ornithine zwitterion <=> 2-acetamido-5-oxopentanoate + L-glutamate  (intracellular)
   Genes: MetaCyc_GBY1_5031_MONOMER

5. N-acetyl-L-glutamate-5-semialdehyde:NADP+ 5-oxidoreductase (phosphrylating), EC 1.2.1.38
   H(+) + N-acetyl-L-gamma-glutamyl phosphate(3-) + NADPH <=> 2-acetamido-5-oxopentanoate + NADP(+) + phosphate  (intracellular)
   Genes: PPSC2_c4884 or MetaCyc_GBY1_5034_MONOMER

6. L-Proline:NADP+ 5-oxidoreductase, EC 1.5.1.2
   2 H(+) + (S)-1-pyrroline-5-carboxylate + NADPH <=> L-proline + NADP(+)  (intracellular)
   Genes: PPSC2_c3060 or MetaCyc_GBY1_3153_MONOMER or MetaCyc_GBY1_3755_MONOMER

7. trans-4-Hydroxy-L-proline:NADP+ 5-oxidoreductase, EC 1.5.1.12, 1.5.1.2
   H(+) + H(+) + NADPH + 1-pyrroline-3-hydroxy-5-carboxylate <=> NADP(+) + trans-4-hydroxy-L-proline zwitterion  (intracellular)
   Genes: PPSC2_c3060

8. trans-4-Hydroxy-L-proline:NAD+ 5-oxidoreductase, EC 1.5.1.12, 1.5.1.2
   H(+) + H(+) + NADH(2-) + 1-pyrroline-3-hydroxy-5-carboxylate <=> NAD(+) + trans-4-hydroxy-L-proline zwitterion  (intracellular)
   Genes: PPSC2_c3060

9. trans-4-Hydroxy-L-proline:(acceptor) oxidoreductase, EC 1.5.-.-, 1.5.1.12, 1.5.99.8
   H(+) + FADH2 + 1-pyrroline-3-hydroxy-5-carboxylate <=> trans-4-hydroxy-L-proline zwitterion + FAD  (intracellular)
   Genes: PPSC2_c3060

10. L-Proline:NAD+ 5-oxidoreductase, EC 1.5.1.2, 1.5.99.8
   H(+) + H(+) + NADH(2-) + (S)-1-pyrroline-5-carboxylate <=> L-proline + NAD(+)  (intracellular)
   Genes: PPSC2_c3060

11. N4-Acetylaminobutanal:NAD+ oxidoreductase, EC 1.2.1.3
   2 H(+) + NADH(2-) + 4-acetamidobutanoate <=> 4-acetamidobutanal + H2O + NAD(+)  (intracellular)
   Genes: MetaCyc_GBY1_85_MONOMER or MetaCyc_GBY1_802_MONOMER

12. N-succinyl-L-glutamate 5-semialdehyde:NAD+ oxidoreductase, EC 1.2.1.71
   2 H(+) + NADH(2-) + N-(3-carboxylatopropanoyl)-L-glutamate(3-) <=> N-succinyl-L-glutamic 5-semialdehyde(2-) + H2O + NAD(+)  (intracellular)
   Genes: MetaCyc_GBY1_85_MONOMER or MetaCyc_GBY1_802_MONOMER

13. R00135, EC 3.4.11.5
   H2O + a peptide <=> L-proline + a peptide  (intracellular)
   Genes: PPSC2_c2552

14. L-proline:(acceptor) oxidoreductase, EC 1.5.99.8
   H(+) + AH2 + (S)-1-pyrroline-5-carboxylate <=> L-proline + an oxidized electron acceptor  (intracellular)
   Genes: PPSC2_c3060

15. L-Arginine,NADPH:oxygen oxidoreductase (N-(omega)-hydroxyarginine-forming), EC 1.14.13.165, 1.14.13.39
   H(+) + dioxygen + NADPH + L-argininium(1+) <=> H(+) + N(omega)-hydroxyarginine + H2O + NADP(+)  (intracellular)
   Genes: PPSC2_c5090 or MetaCyc_GBY1_4709_MONOMER

16. N-(omega)-Hydroxyarginine,NADPH:oxygen oxidoreductase (nitric-oxide-forming), EC 1.14.13.165, 1.14.13.39
   H(+) + 2 H2O + 2 L-citrulline zwitterion + 2 nitric oxide + NADP(+) <=> 2 H(+) + 2 N(omega)-hydroxyarginine + 2 dioxygen + NADPH  (intracellular)
   Genes: PPSC2_c5090 or MetaCyc_GBY1_4709_MONOMER

17. L-Arginine,NADPH:oxygen oxidoreductase (nitric-oxide-forming), EC 1.14.13.165, 1.14.13.39
   4 H2O + 2 L-citrulline zwitterion + 2 nitric oxide + 3 NADP(+) <=> H(+) + 4 dioxygen + 3 NADPH + 2 L-argininium(1+)  (intracellular)
   Genes: PPSC2_c5090 or MetaCyc_GBY1_4709_MONOMER

18. 2-(Nomega-L-arginino)succinate arginine-lyase (fumarate-forming), EC 4.3.2.1
   L-argininium(1+) + fumarate(2-) <=> (N(omega)-L-arginino)succinate(1-)  (intracellular)
   Genes: PPSC2_c4878 or MetaCyc_GBY1_5028_MONOMER

19. L-Citrulline:L-aspartate ligase (AMP-forming), EC 6.3.4.5
   H(+) + diphosphate(3-) + AMP + (N(omega)-L-arginino)succinate(1-) <=> L-citrulline zwitterion + ATP + L-aspartate(1-)  (intracellular)
   Genes: PPSC2_c4879 or MetaCyc_GBY1_5029_MONOMER

20. Carbamoyl-phosphate:L-ornithine carbamoyltransferase, EC 2.1.3.3
   H(+) + L-citrulline zwitterion + phosphate <=> L-ornithinium(1+) + carbamoyl phosphate(2-)  (intracellular)
   Genes: PPSC2_c4880 or MetaCyc_GBY1_5030_MONOMER

21. L-Arginine amidinohydrolase, EC 3.5.3.1
   H2O + L-argininium(1+) <=> L-ornithinium(1+) + urea  (intracellular)
   Genes: PPSC2_c4216 or MetaCyc_GBY1_4328_MONOMER

22. N2-Acetyl-L-ornithine:L-glutamate N-acetyltransferase, EC 2.3.1.35
   L-ornithinium(1+) + N-acetyl-L-glutamate(2-) <=> N(2)-acetyl-L-ornithine zwitterion + L-glutamate  (intracellular)
   Genes: PPSC2_c4883 or MetaCyc_GBY1_5033_MONOMER

23. N2-Acetyl-L-ornithine amidohydrolase, EC 3.5.1.14, 3.5.1.16
   H2O + N(2)-acetyl-L-ornithine zwitterion <=> L-ornithinium(1+) + acetate  (intracellular)
   Genes: PPSC2_c4883

24. N-Acetylputrescine acetylhydrolase, EC 3.5.1.62
   putrescine + acetate <=> N-acetylputrescinium + H2O  (intracellular)
   Genes: PPSC2_c4835

25. acetyl-CoA:putrescine N-acetyltransferase, EC 2.3.1.57
   H(+) + N-acetylputrescinium + CoA <=> putrescine + acetyl-CoA(4-)  (intracellular)
   Genes: PPSC2_c4835

26. acetyl-CoA:L-glutamate N-acetyltransferase, EC 2.1.4.1, 2.3.1.1
   H(+) + CoA + N-acetyl-L-glutamate(2-) <=> acetyl-CoA(4-) + L-glutamate  (intracellular)
   Genes: PPSC2_c3643 or PPSC2_c4883 or MetaCyc_GBY1_5033_MONOMER

27. L-Glutamine amidohydrolase, EC 1.4.1.13, 1.4.7.1, 3.5.1.2, 3.5.1.38, 4.3.3.6, 6.3.5.4, 6.3.5.5
   H2O + L-glutamine zwitterion <=> NH4(+) + L-glutamate  (intracellular)
   Genes: PPSC2_c2793 or PPSC2_c1530 or PPSC2_c2977 or MetaCyc_GBY1_96_MONOMER or MetaCyc_GBY1_255_MONOMER or MetaCyc_GBY1_1271_MONOMER or MetaCyc_GBY1_1318_MONOMER or MetaCyc_GBY1_2886_MONOMER or MetaCyc_GBY1_3136_MONOMER or MetaCyc_GBY1_3349_MONOMER or MetaCyc_GBY1_3618_MONOMER or MetaCyc_GBY1_3619_MONOMER or MetaCyc_GBY1_4336_MONOMER

28. ATP:L-glutamate 5-phosphotransferase, EC 2.7.2.11
   ATP + L-glutamate <=> L-gamma-glutamyl phosphate(2-) + ADP  (intracellular)
   Genes: PPSC2_c3058 or MetaCyc_GBY1_3151_MONOMER

29. L-glutamate-5-semialdehyde:NADP+ 5-oxidoreductase (phosphorylating), EC 1.2.1.41
   H(+) + L-gamma-glutamyl phosphate(2-) + NADPH <=> L-glutamic 5-semialdehyde zwitterion + NADP(+) + phosphate  (intracellular)
   Genes: PPSC2_c3059 or MetaCyc_GBY1_3152_MONOMER

30. R03314
   H(+) + H2O + (S)-1-pyrroline-5-carboxylate <=> L-glutamic 5-semialdehyde zwitterion  (intracellular)

31. 4-Guanidinobutanamide amidohydrolase, EC 3.5.1.4
   H2O + 4-guanidiniumylbutanamide(1+) <=> 4-guanidinobutanoic acid zwitterion + NH4(+)  (intracellular)
   Genes: PPSC2_c1652 or PPSC2_c2598

32. Agmatine iminohydrolase, EC 3.5.3.12
   H2O + agmatinium(2+) <=> N-carbamoylputrescinium(1+) + NH4(+)  (intracellular)
   Genes: PPSC2_c2466 or MetaCyc_GBY1_2556_MONOMER

33. N-Carbamoylputrescine amidohydrolase, EC 3.5.1.53
   2 H(+) + N-carbamoylputrescinium(1+) + H2O <=> putrescine + CO(2) + NH4(+)  (intracellular)
   Genes: PPSC2_c2467

34. S-adenosyl-L-methionine carboxy-lyase [(5-deoxy-5-adenosyl)(3-aminopropyl)methylsulfonium-forming], EC 4.1.1.50
   H(+) + S-adenosyl-L-methionine <=> CO(2) + S-adenosylmethioninaminium  (intracellular)
   Genes: PPSC2_c1402 or PPSC2_c4166 or MetaCyc_GBY1_1483_MONOMER or MetaCyc_GBY1_4277_MONOMER

35. S-adenosylmethioninamine:putrescine 3-aminopropyltransferase, EC 2.5.1.16
   H(+) + spermidine(3+) + 5'-S-methyl-5'-thioadenosine <=> putrescine + S-adenosylmethioninaminium  (intracellular)
   Genes: PPSC2_c0124 or MetaCyc_GBY1_131_MONOMER

36. S-adenosylmethioninamine:spermidine 3-aminopropyltransferase, EC 2.5.1.16, 2.5.1.22
   H(+) + 5'-S-methyl-5'-thioadenosine + spermine(4+) <=> spermidine(3+) + S-adenosylmethioninaminium  (intracellular)
   Genes: PPSC2_c0124 or MetaCyc_GBY1_2544_MONOMER

37. carboxyspermidine carboxy-lyase (spermidine-forming), EC 4.1.1.-, 4.1.1.96
   H(+) + carboxyspermidine <=> spermidine(3+) + CO(2)  (intracellular)
   Genes: PPSC2_c1840

38. carboxynorspermidine carboxy-lyase (norspermidine-forming), EC 4.1.1.-, 4.1.1.96
   H(+) + carboxynorspermidine <=> CO(2) + bis(3-azaniumylpropyl)azanium  (intracellular)
   Genes: PPSC2_c1840 or MetaCyc_GBY1_1925_MONOMER

39. ATP:carbamate phosphotransferase, EC 2.7.2.2
   2 H(+) + carbamoyl phosphate(2-) + ADP <=> CO(2) + NH4(+) + ATP  (intracellular)

40. Carbon-dioxide:ammonia ligase (ADP-forming,carbamate-phosphorylating), EC 6.3.4.16
   3 H(+) + carbamoyl phosphate(2-) + 2 ADP + phosphate <=> CO(2) + NH4(+) + H2O + 2 ATP  (intracellular)
   Genes: MetaCyc_GBY1_3349_MONOMER or MetaCyc_GBY1_3618_MONOMER or MetaCyc_GBY1_3619_MONOMER

41. N2-succinyl-L-arginine iminohydrolase (decarboxylating), EC 2.6.1.69, 3.5.3.23
   2 H(+) + N(2)-(3-carboxylatopropionyl)-L-arginine(1-) + 2 H2O <=> N(2)-succinyl-L-ornithinate(1-) + CO(2) + 2 NH4(+)  (intracellular)
   Genes: MetaCyc_GBY1_4378_MONOMER

42. L-Arginine iminohydrolase, EC 3.5.3.15, 3.5.3.6
   H2O + L-argininium(1+) <=> NH4(+) + L-citrulline zwitterion  (intracellular)
   Genes: PPSC2_c5090

43. ATP:N-acetyl-L-glutamate 5-phosphotransferase, EC 2.7.2.8
   ATP + N-acetyl-L-glutamate(2-) <=> N-acetyl-L-gamma-glutamyl phosphate(3-) + ADP  (intracellular)
   Genes: PPSC2_c4882 or MetaCyc_GBY1_5032_MONOMER

44. D-4-Hydroxy-2-oxoglutarate glyoxylate-lyase, EC 4.1.1.3, 4.1.2.14, 4.1.3.16
   pyruvate + glyoxylate <=> D-4-hydroxy-2-oxoglutarate  (intracellular)
   Genes: PPSC2_c5141

Subsystem: Arginine and proline metabolism